Glycolysis / Gluconeogenesis in an organism or community that the file does not name
Subsystem of bin10.fa_assembly.RAST.mdl (vicru93/Community-scale-metabolic-modelling-in-AD), a genome-scale metabolic model of an organism or community that the file does not name. It holds 15 reactions and 42 genes.
The model file names no subsystems; reactions are grouped by the subsystem or pathway that their identifiers have in BiGG, VMH, KEGG or MetaCyc, so a group may be only a fragment of its pathway.

1. ATP:oxaloacetate carboxy-lyase (transphosphorylating;phosphoenolpyruvate-forming) (rxn00247_c0), EC 4.1.1.49
   ATP + Oxaloacetate -> ADP + CO2 + Phosphoenolpyruvate  (cytosol)
   Genes: bin10.fa_assembly.RAST.CDS.645 and bin10.fa_assembly.RAST.CDS.645_mRNA

2. ATP:pyruvate 2-O-phosphotransferase (rxn00148_c0), EC 2.7.1.40
   ADP + Phosphoenolpyruvate + H+ -> ATP + Pyruvate  (cytosol)
   Genes: bin10.fa_assembly.RAST.CDS.1201 and bin10.fa_assembly.RAST.CDS.1201_mRNA

3. pyruvate:thiamin diphosphate acetaldehydetransferase (decarboxylating) (rxn00011_c0), EC 2.2.1.6, 1.2.4.1, 4.1.1.1
   Pyruvate + TPP + H+ -> CO2 + 2-Hydroxyethyl-ThPP  (cytosol)
   Genes: (bin10.fa_assembly.RAST.CDS.334 and bin10.fa_assembly.RAST.CDS.334_mRNA and bin10.fa_assembly.RAST.CDS.333_mRNA and bin10.fa_assembly.RAST.CDS.333) or (bin10.fa_assembly.RAST.CDS.2212 and bin10.fa_assembly.RAST.CDS.2212_mRNA) or (bin10.fa_assembly.RAST.CDS.2211 and bin10.fa_assembly.RAST.CDS.2211_mRNA)

4. 2-(alpha-Hydroxyethyl)thiamine diphosphate:lipoamide (rxn02342_c0), EC 1.2.4.1
   Lipoamide + 2-Hydroxyethyl-ThPP -> TPP + S-Acetyldihydrolipoamide  (cytosol)
   Genes: bin10.fa_assembly.RAST.CDS.334 and bin10.fa_assembly.RAST.CDS.334_mRNA and bin10.fa_assembly.RAST.CDS.333_mRNA and bin10.fa_assembly.RAST.CDS.333

5. acetyl-CoA:enzyme N6-(dihydrolipoyl)lysine S-acetyltransferase (rxn01871_c0), EC 2.3.1.12
   CoA + S-Acetyldihydrolipoamide -> Acetyl-CoA + Dihydrolipoamide  (cytosol)
   Genes: bin10.fa_assembly.RAST.CDS.332_mRNA and bin10.fa_assembly.RAST.CDS.1266 and bin10.fa_assembly.RAST.CDS.1266_mRNA and bin10.fa_assembly.RAST.CDS.332

6. pyruvate:ferredoxin 2-oxidoreductase (CoA-acetylating) (rxn13974_c0), EC 1.2.7.-, 1.2.7.1
   CoA + Pyruvate + 2 Oxidizedferredoxin -> CO2 + Acetyl-CoA + H+ + 2 Reducedferredoxin  (cytosol)
   Genes: (bin10.fa_assembly.RAST.CDS.1147 and bin10.fa_assembly.RAST.CDS.1173) or (bin10.fa_assembly.RAST.CDS.581 and bin10.fa_assembly.RAST.CDS.1146 and bin10.fa_assembly.RAST.CDS.1172) or (bin10.fa_assembly.RAST.CDS.1147 and bin10.fa_assembly.RAST.CDS.1170)

7. 2-phospho-D-glycerate hydro-lyase (phosphoenolpyruvate-forming) (rxn00459_c0), EC 4.2.1.11
   2-Phospho-D-glycerate <-> H2O + Phosphoenolpyruvate  (cytosol)
   Genes: bin10.fa_assembly.RAST.CDS.1741 and bin10.fa_assembly.RAST.CDS.1131 and bin10.fa_assembly.RAST.CDS.1741_mRNA and bin10.fa_assembly.RAST.CDS.1131_mRNA

8. D-Glyceraldehyde-3-phosphate:NAD+ oxidoreductase(phosphorylating) (rxn00781_c0), EC 1.2.1.59, 1.2.1.12
   NAD + Phosphate + Glyceraldehyde3-phosphate <-> NADH + H+ + 1,3-Bisphospho-D-glycerate  (cytosol)
   Genes: bin10.fa_assembly.RAST.CDS.1611_mRNA and bin10.fa_assembly.RAST.CDS.1611

9. ATP:3-phospho-D-glycerate 1-phosphotransferase (rxn01100_c0), EC 2.7.2.3
   ATP + 3-Phosphoglycerate <-> ADP + 1,3-Bisphospho-D-glycerate  (cytosol)
   Genes: bin10.fa_assembly.RAST.CDS.1193_mRNA and bin10.fa_assembly.RAST.CDS.1193

10. 2-Phospho-D-glycerate 2,3-phosphomutase (rxn01106_c0), EC 5.4.2.1, 5.4.2.12, 5.4.2.11
   2-Phospho-D-glycerate <-> 3-Phosphoglycerate  (cytosol)
   Genes: (bin10.fa_assembly.RAST.CDS.1360_mRNA and bin10.fa_assembly.RAST.CDS.1360) or bin10.fa_assembly.RAST.CDS.1360

11. Acetate:CoA ligase (AMP-forming) (rxn00175_c0), EC 6.2.1.1
   ATP + CoA + Acetate -> PPi + AMP + Acetyl-CoA + H+  (cytosol)
   Genes: bin10.fa_assembly.RAST.CDS.1007 and bin10.fa_assembly.RAST.CDS.1007_mRNA

12. alpha-D-Glucose 1-phosphate 1,6-phosphomutase (rxn00704_c0), EC 5.4.2.2, 5.4.2.5
   Glucose-1-phosphate <-> D-glucose-6-phosphate  (cytosol)
   Genes: bin10.fa_assembly.RAST.CDS.1396_mRNA and bin10.fa_assembly.RAST.CDS.1396

13. D-glucose-6-phosphate aldose-ketose-isomerase (rxn00558_c0), EC 5.3.1.9
   D-glucose-6-phosphate <-> D-fructose-6-phosphate  (cytosol)
   Genes: bin10.fa_assembly.RAST.CDS.127_mRNA and bin10.fa_assembly.RAST.CDS.127

14. D-glucose 1-epimerase (rxn01171_c0), EC 5.1.3.3
   D-Glucose <-> beta-D-Glucose  (cytosol)
   Genes: bin10.fa_assembly.RAST.CDS.414 and bin10.fa_assembly.RAST.CDS.414_mRNA and bin10.fa_assembly.RAST.CDS.2365_mRNA and bin10.fa_assembly.RAST.CDS.2365

15. phosphoglucose mutase (rxn20583_c0), EC 5.4.2.2
   Glucose-1-phosphate <-> 6-O-phosphonato-alpha-D-glucopyranose  (cytosol)
   Genes: bin10.fa_assembly.RAST.CDS.1396_mRNA and bin10.fa_assembly.RAST.CDS.1396

Genes: bin10.fa_assembly.RAST.CDS.645, bin10.fa_assembly.RAST.CDS.645_mRNA, bin10.fa_assembly.RAST.CDS.334, bin10.fa_assembly.RAST.CDS.334_mRNA, bin10.fa_assembly.RAST.CDS.333_mRNA, bin10.fa_assembly.RAST.CDS.333, bin10.fa_assembly.RAST.CDS.1201, bin10.fa_assembly.RAST.CDS.1201_mRNA, bin10.fa_assembly.RAST.CDS.1611_mRNA, bin10.fa_assembly.RAST.CDS.1611, bin10.fa_assembly.RAST.CDS.332_mRNA, bin10.fa_assembly.RAST.CDS.1266, bin10.fa_assembly.RAST.CDS.1266_mRNA, bin10.fa_assembly.RAST.CDS.332, bin10.fa_assembly.RAST.CDS.1193_mRNA, bin10.fa_assembly.RAST.CDS.1193, bin10.fa_assembly.RAST.CDS.1360_mRNA, bin10.fa_assembly.RAST.CDS.1360, bin10.fa_assembly.RAST.CDS.2212, bin10.fa_assembly.RAST.CDS.2212_mRNA, bin10.fa_assembly.RAST.CDS.2211, bin10.fa_assembly.RAST.CDS.2211_mRNA, bin10.fa_assembly.RAST.CDS.1741, bin10.fa_assembly.RAST.CDS.1131, bin10.fa_assembly.RAST.CDS.1741_mRNA, bin10.fa_assembly.RAST.CDS.1131_mRNA, bin10.fa_assembly.RAST.CDS.1007, bin10.fa_assembly.RAST.CDS.1007_mRNA, bin10.fa_assembly.RAST.CDS.1396_mRNA, bin10.fa_assembly.RAST.CDS.1396, bin10.fa_assembly.RAST.CDS.127_mRNA, bin10.fa_assembly.RAST.CDS.127, bin10.fa_assembly.RAST.CDS.414, bin10.fa_assembly.RAST.CDS.414_mRNA, bin10.fa_assembly.RAST.CDS.2365_mRNA, bin10.fa_assembly.RAST.CDS.2365, bin10.fa_assembly.RAST.CDS.1147, bin10.fa_assembly.RAST.CDS.1173, bin10.fa_assembly.RAST.CDS.581, bin10.fa_assembly.RAST.CDS.1146, bin10.fa_assembly.RAST.CDS.1172, bin10.fa_assembly.RAST.CDS.1170